Pathway: Metabolic pathways - Escherichia coli O18:K1 PMV-1 (ExPEC) (part 10 of 10)
KEGG pathway ecoi01100
Organism: Escherichia coli O18:K1 PMV-1 (ExPEC) (Prokaryotes > Bacteria > Enterobacteria > Escherichia)
Genes are placed on KEGG's reference pathway by orthology. The organism may not use every step.

Further reactions:
- Deoxyuridine <=> Uracil. Deoxyuridine + Orthophosphate <=> Uracil + 2-Deoxy-D-ribose 1-phosphate (R02484, EC 2.4.2.3, 2.4.2.4, 2.4.2.1). Catalysed by uridine phosphorylase: udp; thymidine phosphorylase: deoA; purine-nucleoside phosphorylase: xapA; purine-nucleoside phosphorylase: deoD.
- (R)-Lactaldehyde <=> Methylglyoxal. (R)-Lactaldehyde + NAD+ <=> Methylglyoxal + NADH + H+ (R02527, EC 1.1.1.79). Catalysed by glyoxylate/hydroxypyruvate reductase: ghrA.
- (R)-S-Lactoylglutathione <=> Methylglyoxal. (R)-S-Lactoylglutathione <=> Glutathione + Methylglyoxal (R02530, EC 4.4.1.5). Catalysed by lactoylglutathione lyase: gloA (ECOPMV1_01746).
- Mannitol <=> D-Mannitol 1-phosphate. Protein N(pi)-phospho-L-histidine + Mannitol <=> Protein histidine + D-Mannitol 1-phosphate (R02704, EC 2.7.1.197). Catalysed by mannitol PTS system EIIA component: cmtB (ECOPMV1_03207); mannitol PTS system EIICBA or EIICB component: mtlA_1 (ECOPMV1_03206), mtlA_2 (ECOPMV1_03931).
- beta-D-Fructose 6-phosphate <=> alpha-D-Glucose 6-phosphate. alpha-D-Glucose 6-phosphate <=> beta-D-Fructose 6-phosphate (R02740, EC 5.3.1.9). Catalysed by glucose-6-phosphate isomerase: pgi.
- 2-Deoxy-D-ribose 1-phosphate <=> 2-Deoxy-D-ribose 5-phosphate (R02749, EC 5.4.2.7). Catalysed by phosphopentomutase: yhfW, deoB.
- 2-Deoxy-D-ribose 5-phosphate <=> D-Glyceraldehyde 3-phosphate. 2-Deoxy-D-ribose 5-phosphate <=> D-Glyceraldehyde 3-phosphate + Acetaldehyde (R01066, EC 4.1.2.4). Catalysed by deoxyribose-phosphate aldolase: deoC (ECOPMV1_04841).
- 2-Deoxy-D-ribose 5-phosphate <=> Deoxyribose. 2-Deoxy-D-ribose 5-phosphate + ADP <=> Deoxyribose + ATP (R02750, EC 2.7.1.15). Catalysed by ribokinase: rbsK_2.
- 3-Oxoacyl-[acyl-carrier protein] <=> (3R)-3-Hydroxyacyl-[acyl-carrier protein]. (3R)-3-Hydroxyacyl-[acyl-carrier protein] + NADP+ <=> 3-Oxoacyl-[acyl-carrier protein] + NADPH + H+ (R02767, EC 1.1.1.100). Catalysed by 3-oxoacyl-[acyl-carrier protein] reductase: fabG_1.
- (3R)-3-Hydroxyacyl-[acyl-carrier protein] <=> trans-2,3-Dehydroacyl-[acyl-carrier protein]. (3R)-3-Hydroxyacyl-[acyl-carrier protein] <=> trans-2,3-Dehydroacyl-[acyl-carrier protein] + H2O (R10208, EC 4.2.1.59). Catalysed by 3-hydroxyacyl-[acyl-carrier protein] dehydratase / trans-2-decenoyl-[acyl-carrier protein] isomerase: fabA; 3-hydroxyacyl-[acyl-carrier-protein] dehydratase: fabZ.
- UDP-N-acetylmuramoyl-L-alanine <=> UDP-N-acetylmuramoyl-L-alanyl-D-glutamate. ATP + UDP-N-acetylmuramoyl-L-alanine + D-Glutamate <=> ADP + Orthophosphate + UDP-N-acetylmuramoyl-L-alanyl-D-glutamate (R02783, EC 6.3.2.9). Catalysed by UDP-N-acetylmuramoylalanine--D-glutamate ligase: murD (ECOPMV1_00091).
- UDP-N-acetylmuramoyl-L-alanyl-gamma-D-glutamyl-L-lysine <=> UDPMurNAc(oyl-L-Ala-D-gamma-Glu-L-Lys-D-Ala-D-Ala). ATP + UDP-N-acetylmuramoyl-L-alanyl-gamma-D-glutamyl-L-lysine + D-Alanyl-D-alanine <=> ADP + Orthophosphate + UDPMurNAc(oyl-L-Ala-D-gamma-Glu-L-Lys-D-Ala-D-Ala) (R04573, EC 6.3.2.10). Catalysed by UDP-N-acetylmuramoyl-tripeptide--D-alanyl-D-alanine ligase: murF.
- UDPMurNAc(oyl-L-Ala-D-gamma-Glu-L-Lys-D-Ala-D-Ala) <=> MurAc(oyl-L-Ala-D-gamma-Glu-L-Lys-D-Ala-D-Ala)-diphospho-undecaprenol. UDPMurNAc(oyl-L-Ala-D-gamma-Glu-L-Lys-D-Ala-D-Ala) + di-trans,poly-cis-Undecaprenyl phosphate <=> UMP + MurAc(oyl-L-Ala-D-gamma-Glu-L-Lys-D-Ala-D-Ala)-diphospho-undecaprenol (R05629, EC 2.7.8.13). Catalysed by phospho-N-acetylmuramoyl-pentapeptide-transferase: mraY.
- MurAc(oyl-L-Ala-D-gamma-Glu-L-Lys-D-Ala-D-Ala)-diphospho-undecaprenol <=> Undecaprenyl-diphospho-N-acetylmuramoyl-(N-acetylglucosamine)-L-alanyl-gamma-D-glutamyl-L-lysyl-D-alanyl-D-alanine. MurAc(oyl-L-Ala-D-gamma-Glu-L-Lys-D-Ala-D-Ala)-diphospho-undecaprenol + UDP-N-acetyl-alpha-D-glucosamine <=> Undecaprenyl-diphospho-N-acetylmuramoyl-(N-acetylglucosamine)-L-alanyl-gamma-D-glutamyl-L-lysyl-D-alanyl-D-alanine + UDP (R05662, EC 2.4.1.227). Catalysed by UDP-N-acetylglucosamine--N-acetylmuramyl-(pentapeptide) pyrophosphoryl-undecaprenol N-acetylglucosamine transferase: murG.
- XTP <=> Xanthosine 5'-phosphate. XTP + H2O <=> Xanthosine 5'-phosphate + Diphosphate (R02720, EC 3.6.1.66). Catalysed by XTP/dITP diphosphohydrolase: rdgB.
- L-Sorbose <=> Sorbose 1-phosphate. Protein N(pi)-phospho-L-histidine + L-Sorbose <=> Protein histidine + Sorbose 1-phosphate (R04076, EC 2.7.1.206). Catalysed by sorbose PTS system EIIA component: manX_7 (ECOPMV1_04399); sorbose PTS system EIIB component: sorB (ECOPMV1_04398); sorbose PTS system EIIC component: manY_2 (ECOPMV1_04397); sorbose PTS system EIID component: manZ_5 (ECOPMV1_04396).
- Pantetheine <=> Pantetheine 4'-phosphate. ATP + Pantetheine <=> ADP + Pantetheine 4'-phosphate (R02971, EC 2.7.1.33). Catalysed by type I pantothenate kinase: coaA_1.
- 3-Mercaptolactate <=> Mercaptopyruvate. 3-Mercaptolactate + NAD+ <=> Mercaptopyruvate + NADH + H+ (R03104, EC 1.1.1.27). Catalysed by L-lactate dehydrogenase: ldh.
- UDP-N-acetylmuramoyl-L-alanine <=> UDP-N-acetylmuramate. ATP + UDP-N-acetylmuramate + L-Alanine <=> ADP + Orthophosphate + UDP-N-acetylmuramoyl-L-alanine (R03193, EC 6.3.2.8). Catalysed by UDP-N-acetylmuramate--alanine ligase: murC (ECOPMV1_00094).
- O-Acetyl-L-homoserine <=> L-Cystathionine. O-Acetyl-L-homoserine + L-Cysteine <=> L-Cystathionine + Acetate (R03217, EC 2.5.1.48). Catalysed by cystathionine gamma-synthase: metB.
- Pseudouridine <=> Pseudouridine 5'-phosphate. ATP + Pseudouridine <=> ADP + Pseudouridine 5'-phosphate (R03315, EC 2.7.1.83). Catalysed by pseudouridine kinase: psuK_2 (ECOPMV1_02326).
- (R)-3-(4-Hydroxyphenyl)lactate <=> 3-(4-Hydroxyphenyl)pyruvate. (R)-3-(4-Hydroxyphenyl)lactate + NAD+ <=> 3-(4-Hydroxyphenyl)pyruvate + NADH + H+ (R03337, EC 1.1.1.237). Catalysed by hydroxycarboxylate dehydrogenase B: ybiC.
- (R)-3-(4-Hydroxyphenyl)lactate <=> 3-(4-Hydroxyphenyl)pyruvate. (R)-3-(4-Hydroxyphenyl)lactate + NADP+ <=> 3-(4-Hydroxyphenyl)pyruvate + NADPH + H+ (R03339, EC 1.1.1.237). Catalysed by hydroxycarboxylate dehydrogenase B: ybiC.
- 2',3'-Cyclic AMP <=> 3'-AMP. 2',3'-Cyclic AMP + H2O <=> 3'-AMP (R03537, EC 3.1.4.16). Catalysed by 2',3'-cyclic-nucleotide 2'-phosphodiesterase / 3'-nucleotidase: cpdB (ECOPMV1_04685).
- 3'-AMP <=> Adenosine. 3'-AMP + H2O <=> Adenosine + Orthophosphate (R01562, EC 3.1.3.6). Catalysed by 2',3'-cyclic-nucleotide 2'-phosphodiesterase / 3'-nucleotidase: cpdB; 5'/3'-nucleotidase: surE.
- 2',3'-Cyclic UMP <=> 3'-UMP. 2',3'-Cyclic UMP + H2O <=> 3'-UMP (R03538, EC 3.1.4.16). Catalysed by 2',3'-cyclic-nucleotide 2'-phosphodiesterase / 3'-nucleotidase: cpdB.
- 3'-UMP <=> Uridine. 3'-UMP + H2O <=> Uridine + Orthophosphate (R01877, EC 3.1.3.6). Catalysed by 2',3'-cyclic-nucleotide 2'-phosphodiesterase / 3'-nucleotidase: cpdB; 5'/3'-nucleotidase: surE.
- Carbamate <=> Carbamoyl phosphate. ATP + Carbamate <=> ADP + Carbamoyl phosphate (R01395, EC 2.7.2.2, 6.3.5.5). Catalysed by carbamate kinase: arcC2, arcC1_1, arcC1_2, arcC1_3, arcC1_4; carbamoyl-phosphate synthase large subunit: carB; carbamoyl-phosphate synthase small subunit: carA.
- D-Allose <=> D-Allose 6-phosphate. ATP + D-Allose <=> ADP + D-Allose 6-phosphate (R03576, EC 2.7.1.55). Catalysed by allose kinase: alsK (ECOPMV1_04544).
- D-Allose 6-phosphate <=> D-Allulose 6-phosphate (R09030, EC 5.3.1.6). Catalysed by ribose 5-phosphate isomerase B: rpiB.
- D-Allulose 6-phosphate <=> D-Fructose 6-phosphate (R09031, EC 5.1.3.-). Catalysed by D-allulose-6-phosphate 3-epimerase: alsE (ECOPMV1_04545).
- L-Selenocysteine <=> L-Alanine + Hydrogen selenide. L-Selenocysteine + Reduced acceptor <=> Hydrogen selenide + L-Alanine + Acceptor (R03599, EC 4.4.1.16). Catalysed by cysteine desulfurase / selenocysteine lyase: sufS (ECOPMV1_01777).
- Hydrogen selenide <=> Selenophosphoric acid. ATP + Hydrogen selenide + H2O <=> AMP + Selenophosphoric acid + Orthophosphate (R03595, EC 2.7.9.3). Catalysed by selenide, water dikinase: selD (ECOPMV1_01861).
- Selenophosphoric acid <=> L-Selenocysteinyl-tRNA(Sec). L-Seryl-tRNA(Sec) + Selenophosphoric acid <=> L-Selenocysteinyl-tRNA(Sec) + Orthophosphate (R08219, EC 2.9.1.1). Catalysed by L-seryl-tRNA(Ser) seleniumtransferase: selA (ECOPMV1_03927).
- Linoleate <=> Phosphatidylcholine. Phosphatidylcholine + H2O <=> 1-Acyl-sn-glycero-3-phosphocholine + Linoleate (R07064, EC 3.1.1.4). Catalysed by phospholipase A1/A2: pldA.
- Glutaminyl-tRNA <=> L-Glutamine. ATP + L-Glutamine + tRNA(Gln) <=> AMP + Diphosphate + Glutaminyl-tRNA (R03652, EC 6.1.1.18). Catalysed by glutaminyl-tRNA synthetase: glnS (ECOPMV1_00696).
- Phylloquinone <=> Phylloquinol. Phylloquinone + NADH + H+ <=> Phylloquinol + NAD+ (R03816, EC 1.6.5.2). Catalysed by NAD(P)H dehydrogenase (quinone): wrbA_1, wrbA_2; NAD(P)H dehydrogenase (quinone): qorB.
- 2',3'-Cyclic CMP <=> 3'-CMP. 2',3'-Cyclic CMP + H2O <=> 3'-CMP (R03929, EC 3.1.4.16). Catalysed by 2',3'-cyclic-nucleotide 2'-phosphodiesterase / 3'-nucleotidase: cpdB.
- 3'-CMP <=> Cytidine. 3'-CMP + H2O <=> Cytidine + Orthophosphate (R02370, EC 3.1.3.6). Catalysed by 2',3'-cyclic-nucleotide 2'-phosphodiesterase / 3'-nucleotidase: cpdB; 5'/3'-nucleotidase: surE.
- 3-Hydroxyisovaleryl-CoA <=> 3-Methylcrotonyl-CoA. 3-Hydroxyisovaleryl-CoA <=> 3-Methylcrotonyl-CoA + H2O (R04137, EC 4.2.1.17). Catalysed by 3-hydroxyacyl-CoA dehydrogenase / enoyl-CoA hydratase / 3-hydroxybutyryl-CoA epimerase: fadJ; 3-hydroxyacyl-CoA dehydrogenase / enoyl-CoA hydratase / 3-hydroxybutyryl-CoA epimerase / enoyl-CoA isomerase: fadB.
- alpha-D-Galactosyl-(1->4)-beta-D-galactosyl-(1->4)-beta-D-glucosyl-(1<->1)-ceramide <=> Lactosylceramide. alpha-D-Galactosyl-(1->4)-beta-D-galactosyl-(1->4)-beta-D-glucosyl-(1<->1)-ceramide + H2O <=> D-Galactose + Lactosylceramide (R03618, EC 3.2.1.22). Catalysed by alpha-galactosidase: melA.
- (2S,3S)-3-Hydroxy-2-methylbutanoyl-CoA <=> 2-Methylacetoacetyl-CoA. (2S,3S)-3-Hydroxy-2-methylbutanoyl-CoA + NAD+ <=> 2-Methylacetoacetyl-CoA + NADH + H+ (R04203, EC 1.1.1.35). Catalysed by 3-hydroxyacyl-CoA dehydrogenase / enoyl-CoA hydratase / 3-hydroxybutyryl-CoA epimerase: fadJ; 3-hydroxyacyl-CoA dehydrogenase / enoyl-CoA hydratase / 3-hydroxybutyryl-CoA epimerase / enoyl-CoA isomerase: fadB.
- (2S,3S)-3-Hydroxy-2-methylbutanoyl-CoA <=> 2-Methylbut-2-enoyl-CoA. (2S,3S)-3-Hydroxy-2-methylbutanoyl-CoA <=> 2-Methylbut-2-enoyl-CoA + H2O (R04204, EC 4.2.1.17). Catalysed by 3-hydroxyacyl-CoA dehydrogenase / enoyl-CoA hydratase / 3-hydroxybutyryl-CoA epimerase: fadJ; 3-hydroxyacyl-CoA dehydrogenase / enoyl-CoA hydratase / 3-hydroxybutyryl-CoA epimerase / enoyl-CoA isomerase: fadB.
- L-Selenocysteine <=> L-Selenocystathionine. O-Phosphorylhomoserine + L-Selenocysteine <=> L-Selenocystathionine + Orthophosphate (R04944, EC 2.5.1.48). Catalysed by cystathionine gamma-synthase: metB.
- L-Selenocystathionine <=> Selenohomocysteine. L-Selenocystathionine + H2O <=> Selenohomocysteine + Ammonia + Pyruvate (R04941, EC 4.4.1.13). Catalysed by cysteine-S-conjugate beta-lyase: metC; cysteine-S-conjugate beta-lyase: patB, malY_1, malY_3.
- Selenohomocysteine <=> L-Selenomethionine. Selenohomocysteine + 5-Methyltetrahydropteroyltri-L-glutamate <=> L-Selenomethionine + Tetrahydropteroyltri-L-glutamate (R09365, EC 2.1.1.13, 2.1.1.14). Catalysed by 5-methyltetrahydrofolate--homocysteine methyltransferase: metH; 5-methyltetrahydropteroyltriglutamate--homocysteine methyltransferase: metE.
- L-Selenomethionine <=> Selenomethionyl-tRNA(Met). ATP + L-Selenomethionine + tRNA(Met) <=> AMP + Diphosphate + Selenomethionyl-tRNA(Met) (R04773, EC 6.1.1.10). Catalysed by methionyl-tRNA synthetase: metG (ECOPMV1_02274).
- L-Selenocysteine <=> L-Selenocystathionine. O-Succinyl-L-homoserine + L-Selenocysteine <=> L-Selenocystathionine + Succinate (R04946, EC 2.5.1.48). Catalysed by cystathionine gamma-synthase: metB.
- D-Urobilinogen <=> Bilirubin beta-diglucuronide. Bilirubin beta-diglucuronide + 2 H2O + 3 Reduced acceptor <=> D-Urobilinogen + 2 D-Glucuronate + 3 Acceptor (R04979, EC 3.2.1.31). Catalysed by beta-glucuronidase: uidA.
- 2',3'-Cyclic GMP <=> Guanosine 3'-phosphate. 2',3'-Cyclic GMP + H2O <=> Guanosine 3'-phosphate (R05135, EC 3.1.4.16). Catalysed by 2',3'-cyclic-nucleotide 2'-phosphodiesterase / 3'-nucleotidase: cpdB.
- Guanosine 3'-phosphate <=> Guanosine. Guanosine 3'-phosphate + H2O <=> Guanosine + Orthophosphate (R02148, EC 3.1.3.6). Catalysed by 2',3'-cyclic-nucleotide 2'-phosphodiesterase / 3'-nucleotidase: cpdB; 5'/3'-nucleotidase: surE.
- trans-3-Chloroallyl aldehyde <=> trans-3-Chloro-2-propene-1-ol. trans-3-Chloro-2-propene-1-ol + NAD+ <=> trans-3-Chloroallyl aldehyde + NADH + H+ (R05233, EC 1.1.1.1). Catalysed by S-(hydroxymethyl)glutathione dehydrogenase / alcohol dehydrogenase: frmA; acetaldehyde dehydrogenase / alcohol dehydrogenase: adhE_1; alcohol dehydrogenase, propanol-preferring: adhP; alcohol dehydrogenase: adhB.
- cis-3-Chloroallyl aldehyde <=> cis-3-Chloro-2-propene-1-ol. cis-3-Chloro-2-propene-1-ol + NAD+ <=> cis-3-Chloroallyl aldehyde + NADH + H+ (R05234, EC 1.1.1.1). Catalysed by S-(hydroxymethyl)glutathione dehydrogenase / alcohol dehydrogenase: frmA; acetaldehyde dehydrogenase / alcohol dehydrogenase: adhE_1; alcohol dehydrogenase, propanol-preferring: adhP; alcohol dehydrogenase: adhB.
- cis-2-Chloro-4-carboxymethylenebut-2-en-1,4-olide <=> 2-Chloromaleylacetate. cis-2-Chloro-4-carboxymethylenebut-2-en-1,4-olide + H2O <=> 2-Chloromaleylacetate (R05511, EC 3.1.1.45). Catalysed by carboxymethylenebutenolidase: clcD_1, clcD_2.
- Biuret <=> Urea-1-carboxylate. Biuret + H2O <=> Urea-1-carboxylate + Ammonia (R05563, EC 3.5.1.84). Catalysed by biuret amidohydrolase: rutB_2 (ECOPMV1_04182).
- D-Galactarate <=> 5-Dehydro-4-deoxy-D-glucarate. D-Galactarate <=> 5-Dehydro-4-deoxy-D-glucarate + H2O (R05608, EC 4.2.1.42). Catalysed by galactarate dehydratase: garD_5 (ECOPMV1_03439).
- Reduced riboflavin <=> Riboflavin. Reduced riboflavin + NADP+ <=> Riboflavin + NADPH + H+ (R05707, EC 1.5.1.41). Catalysed by NAD(P)H-flavin reductase: fre.
- D-Sorbitol <=> Sorbitol 6-phosphate. Protein N(pi)-phospho-L-histidine + D-Sorbitol <=> Protein histidine + Sorbitol 6-phosphate (R05820, EC 2.7.1.198). Catalysed by glucitol/sorbitol PTS system EIIA component: ECOPMV1_02960; glucitol/sorbitol PTS system EIIB component: srlE (ECOPMV1_02959); glucitol/sorbitol PTS system EIIC component: srlA (ECOPMV1_02958).
- Sorbitol 6-phosphate <=> Sorbose 1-phosphate. Sorbitol 6-phosphate + NADP+ <=> Sorbose 1-phosphate + NADPH + H+ (R03234, EC 1.1.1.-). Catalysed by L-sorbose 1-phosphate reductase: adhT (ECOPMV1_03205), gutB_6 (ECOPMV1_04395).
- Sorbitol 6-phosphate <=> D-Fructose 6-phosphate. Sorbitol 6-phosphate + NAD+ <=> D-Fructose 6-phosphate + NADH + H+ (R07133, EC 1.1.1.140). Catalysed by sorbitol-6-phosphate 2-dehydrogenase: srlD (ECOPMV1_02961), fabG_4 (ECOPMV1_04400).
- L-Allothreonine <=> Glycine. L-Allothreonine <=> Glycine + Acetaldehyde (R06171, EC 4.1.2.48). Catalysed by threonine aldolase: ltaE.
- Quinate <=> 3-Dehydroquinate. Quinate + NADP+ <=> 3-Dehydroquinate + NADPH + H+ (R06846, EC 1.1.1.282). Catalysed by quinate/shikimate dehydrogenase: ydiB.
- 1-(1-Alkenyl)-sn-glycero-3-phosphoethanolamine <=> O-1-Alk-1-enyl-2-acyl-sn-glycero-3-phosphoethanolamine. O-1-Alk-1-enyl-2-acyl-sn-glycero-3-phosphoethanolamine + H2O <=> 1-(1-Alkenyl)-sn-glycero-3-phosphoethanolamine + Carboxylate (R07379, EC 3.1.1.4). Catalysed by phospholipase A1/A2: pldA.
- (R)-Lipoate <=> Lipoyl-AMP. ATP + (R)-Lipoate <=> Diphosphate + Lipoyl-AMP (R07770, EC 6.3.1.20). Catalysed by lipoate---protein ligase: lplA.
- 4-Fluoromuconolactone <=> 2-Maleylacetate. 4-Fluoromuconolactone + H2O <=> 2-Maleylacetate + Hydrofluoric acid (R08121, EC 3.1.1.45). Catalysed by carboxymethylenebutenolidase: clcD_1, clcD_2.
- N-Acetyl-D-galactosamine <=> N-Acetyl-D-galactosamine 6-phosphate. N-Acetyl-D-galactosamine + Protein N(pi)-phospho-L-histidine <=> N-Acetyl-D-galactosamine 6-phosphate + Protein histidine (R08366, EC 2.7.1.-). Catalysed by N-acetylgalactosamine PTS system EIIA component: manX_3 (ECOPMV1_03445); N-acetylgalactosamine PTS system EIIB component: levE (ECOPMV1_03442); N-acetylgalactosamine PTS system EIIC component: agaC_1 (ECOPMV1_03443); N-acetylgalactosamine PTS system EIID component: manZ_2 (ECOPMV1_03444).
- N-Acetyl-D-galactosamine 6-phosphate <=> D-Galactosamine 6-phosphate. N-Acetyl-D-galactosamine 6-phosphate + H2O <=> D-Galactosamine 6-phosphate + Acetate (R05168, EC 3.5.1.-). Catalysed by N-acetylgalactosamine-6-phosphate deacetylase: nagA_2 (ECOPMV1_03446).
- D-Galactosamine <=> D-Galactosamine 6-phosphate. D-Galactosamine + Protein N(pi)-phospho-L-histidine <=> D-Galactosamine 6-phosphate + Protein histidine (R08367, EC 2.7.1.-). Catalysed by N-acetylgalactosamine PTS system EIIA component: manX_3; galactosamine PTS system EIIB component: manX_4 (ECOPMV1_03449); galactosamine PTS system EIIC component: agaC_2 (ECOPMV1_03450); galactosamine PTS system EIID component: manZ_3 (ECOPMV1_03451).
- Reduced riboflavin <=> Riboflavin. Reduced riboflavin + NAD+ <=> Riboflavin + NADH + H+ (R09750, EC 1.5.1.41). Catalysed by NAD(P)H-flavin reductase: fre.
- Linamarin <=> Acetone cyanohydrin. Linamarin + H2O <=> Acetone cyanohydrin + beta-D-Glucose (R10040, EC 3.2.1.21). Catalysed by beta-glucosidase: bglX.
- Biotin sulfoxide <=> Biotin. Biotin sulfoxide + NADPH + H+ <=> Biotin + NADP+ + H2O (R10127, EC 1.-.-.-). Catalysed by biotin/methionine sulfoxide reductase: torZ_2 (ECOPMV1_03889).
- Propane-1,2-diol <=> Hydroxyacetone. Propane-1,2-diol + NAD+ <=> Hydroxyacetone + NADH + H+ (R10717, EC 1.1.1.6). Catalysed by glycerol dehydrogenase: gldA_2, dhaD.
- L-Allothreonine <=> L-2-Amino-3-oxobutanoic acid. L-Allothreonine + NADP+ <=> L-2-Amino-3-oxobutanoic acid + NADPH + H+ (R10851, EC 1.1.1.381). Catalysed by 3-hydroxy acid dehydrogenase / malonic semialdehyde reductase: ydfG.
- (S)-2-Aminobutanoate <=> 2-Oxobutanoate. (S)-2-Aminobutanoate + 2-Oxoglutarate <=> 2-Oxobutanoate + L-Glutamate (R10991, EC 2.6.1.42). Catalysed by branched-chain amino acid aminotransferase: ilvE.
- (S)-2-Aminobutanoate <=> gamma-L-Glutamyl-L-2-aminobutyrate. ATP + L-Glutamate + (S)-2-Aminobutanoate <=> ADP + Orthophosphate + gamma-L-Glutamyl-L-2-aminobutyrate (R10993, EC 6.3.2.2). Catalysed by glutamate---cysteine ligase: gshA.
- gamma-L-Glutamyl-L-2-aminobutyrate <=> Ophthalmate. ATP + gamma-L-Glutamyl-L-2-aminobutyrate + Glycine <=> ADP + Orthophosphate + Ophthalmate (R10994, EC 6.3.2.3). Catalysed by glutathione synthase: gshB.
- (R)-Lipoate <=> Enzyme N6-(lipoyl)lysine. ATP + (R)-Lipoate + [Lipoyl-carrier protein]-L-lysine <=> Protein N6-(lipoyl)lysine + AMP + Diphosphate (R11143, EC 6.3.1.20). Catalysed by lipoate---protein ligase: lplA.
- H. pylori KDO2-lipid IVA <=> Stearoyl-KDO2-lipid IVA. Octadecanoyl-[acyl-carrier protein] + H. pylori KDO2-lipid IVA <=> Stearoyl-KDO2-lipid IVA + Acyl-carrier protein (R12193, EC 2.3.1.-). Catalysed by Kdo2-lipid IVA lauroyltransferase/acyltransferase: htrB_1.
- Acyl-[acyl-carrier protein] <=> Acyl phosphate. Acyl-[acyl-carrier protein] + Orthophosphate <=> Acyl phosphate + Acyl-carrier protein (R12240, EC 2.3.1.274). Catalysed by phosphate acyltransferase: plsX (ECOPMV1_01169).
- (R)-Lipoate <=> Lipoylprotein. ATP + (R)-Lipoate + Glycine cleavage system H <=> Lipoylprotein + AMP + Diphosphate (R12433, EC 6.3.1.20). Catalysed by lipoate---protein ligase: lplA.
- Dihydrolipoate <=> Dihydrolipoyl-AMP. ATP + Dihydrolipoate <=> Dihydrolipoyl-AMP + Diphosphate (R12434). Catalysed by lipoate---protein ligase: lplA.
- Daidzin <=> Daidzein. Daidzin + H2O <=> Daidzein + beta-D-Glucose (R13051, EC 3.2.1.21). Catalysed by beta-glucosidase: bglX.
- Triuret <=> 1-Carboxybiuret. Triuret + H2O <=> 1-Carboxybiuret + Ammonia (R13636, EC 3.5.2.-). Catalysed by triuret hydrolase: rutB_2.
- Acyl-[acyl-carrier protein] + Malonyl-[acyl-carrier protein] <=> 3-Oxoacyl-[acyl-carrier protein] + CO2 + Acyl-carrier protein (R02768, EC 2.3.1.179, 2.3.1.41). Catalysed by 3-oxoacyl-[acyl-carrier-protein] synthase I: fabB; 3-oxoacyl-[acyl-carrier-protein] synthase II: fabF.

Other genes on the map:
- ybgT (ECOPMV1_00737): hypothetical protein [K00424; EC 7.1.1.7]
- atpB (ECOPMV1_04076): F-ATPase subunit 6 [K02108]
- atpF (ECOPMV1_04074): F-type ATPase subunit b [K02109]
- atpE (ECOPMV1_04075): Lipid-binding protein [K02110]
- atpA (ECOPMV1_04072): ATP synthase subunit alpha [K02111; EC 7.1.2.2, 7.2.2.1]
- atpD (ECOPMV1_04070): ATP synthase subunit beta [K02112; EC 7.1.2.2, 7.2.2.1]
- atpH (ECOPMV1_04073): F-type ATPase subunit delta [K02113]
- atpC (ECOPMV1_04069): F-ATPase epsilon subunit [K02114]
- atpG (ECOPMV1_04071): F-ATPase gamma subunit [K02115]
- cyoC (ECOPMV1_00416): Cytochrome o ubiquinol oxidase subunit 3 [K02299]
- cyoD (ECOPMV1_00415): Cytochrome o ubiquinol oxidase protein CyoD [K02300]
- fucU (ECOPMV1_03061): L-fucose mutarotase [K02431; EC 5.1.3.29]
- nagB_1 (ECOPMV1_00684): Glucosamine-6-phosphate deaminase [K02564; EC 3.5.99.6]
- rfaC (ECOPMV1_03956): Lipopolysaccharide heptosyltransferase 1 [K02841; EC 2.4.99.23]
- rfaF (ECOPMV1_03955): ADP-heptose--LPS heptosyltransferase 2 [K02843; EC 2.4.99.24]
- rfaG (ECOPMV1_03964): Lipopolysaccharide core biosynthesis protein rfaG [K02844; EC 2.4.1.-]
- rfaL (ECOPMV1_03957): O-antigen ligase [K02847; EC 2.4.99.26]
- rfaP (ECOPMV1_03963): Lipopolysaccharide core heptose(I) kinase rfaP [K02848; EC 2.7.1.235]
- rfaQ (ECOPMV1_03965): Lipopolysaccharide core heptosyltransferase rfaQ [K02849; EC 2.4.99.25]
- rfaY (ECOPMV1_03960): Lipopolysaccharide core heptose(II) kinase rfaY [K02850; EC 2.7.1.-]
- rfaJ_3 (ECOPMV1_03962): Lipopolysaccharide 1,2-glucosyltransferase [K03275; EC 2.4.1.-]
- rfaJ_2 (ECOPMV1_03961): Lipopolysaccharide 1,2-glucosyltransferase [K03276; EC 2.4.1.-]
- torC (ECOPMV1_01018): Cytochrome c-type protein TorC [K03532]
- torD (ECOPMV1_01020): Chaperone protein TorD [K03533]
- ftsI_1 (ECOPMV1_00087): Peptidoglycan synthase FtsI precursor [K03587; EC 3.4.16.4]
- pbpD (ECOPMV1_03519): Penicillin-binding protein 4 precursor [K03814; EC 2.4.99.28]
- ndh (ECOPMV1_01188): NADH dehydrogenase [K03885; EC 1.6.5.9]
- mrcB (ECOPMV1_00155): Murein polymerase [K05365; EC 2.4.99.28, 3.4.16.4]
- mrcA (ECOPMV1_03702): Penicillin-binding protein 1A [K05366; EC 2.4.99.28, 3.4.16.4]
- ponA (ECOPMV1_02704): Penicillin-binding protein 1A/1B [K05367; EC 2.4.99.28]
- ftsI_2 (ECOPMV1_00652): Peptidoglycan synthase FtsI precursor [K05515; EC 3.4.16.4]
- dacA (ECOPMV1_00649): D-alanyl-D-alanine carboxypeptidase dacA precursor [K07258; EC 3.4.16.4]
- dacC (ECOPMV1_00841): D-alanyl-D-alanine carboxypeptidase dacC precursor [K07258; EC 3.4.16.4]
- dacD (ECOPMV1_02165): D-alanyl-D-alanine carboxypeptidase dacD precursor [K07258; EC 3.4.16.4]
- dacB_1 (ECOPMV1_03492): D-alanyl-D-alanine carboxypeptidase dacB precursor [K07259; EC 3.4.16.4, 3.4.21.-]
- dacB_2 (ECOPMV1_03493): D-alanyl-D-alanine carboxypeptidase dacB precursor [K07259; EC 3.4.16.4, 3.4.21.-]
- torY (ECOPMV1_01966): Cytochrome c-type protein TorY [K07821]
- yccB (ECOPMV1_01010): hypothetical protein [K22501; EC 7.1.1.7]
- ECOPMV1_03464: Putative lipid carrier protein [K24843]
- ECOPMV1_03281: Cholesterol dehydrogenase [K28561; EC 1.-.-.-]
- ycgM (ECOPMV1_01303): hypothetical protein [K29029; EC 5.3.2.2]

Modules complete in this genome:
- Valine/isoleucine biosynthesis, pyruvate => valine / 2-oxobutanoate => isoleucine (M00019)
- Serine biosynthesis, glycerate-3P => serine (M00020)
- Cysteine biosynthesis, serine => cysteine (M00021)
- Shikimate pathway, phosphoenolpyruvate + erythrose-4P => chorismate (M00022)
- Tryptophan biosynthesis, chorismate => tryptophan (M00023)
- Phenylalanine biosynthesis, chorismate => phenylpyruvate => phenylalanine (M00024)
- Tyrosine biosynthesis, chorismate => HPP => tyrosine (M00025)
- GABA (gamma-Aminobutyrate) shunt (M00027)
- Riboflavin biosynthesis, plants and bacteria, GTP => riboflavin/FMN/FAD (M00125)
- Tetrahydrofolate biosynthesis, GTP => THF (M00126)
- Fumarate reductase, prokaryotes (M00150)
- C10-C20 isoprenoid biosynthesis, bacteria (M00364)
- Histidine biosynthesis, PRPP => histidine (M00026)
- Ornithine biosynthesis, glutamate => ornithine (M00028)
- Thiamine biosynthesis, prokaryotes, AIR (+ DXP/tyrosine) => TMP/TPP (M00127)
- De novo purine biosynthesis, PRPP + glutamine => IMP (M00048)
- Adenine ribonucleotide biosynthesis, IMP => ADP,ATP (M00049)
- Guanine ribonucleotide biosynthesis, IMP => GDP,GTP (M00050)
- De novo pyrimidine biosynthesis, glutamine (+ PRPP) => UMP (M00051)
- Pyrimidine ribonucleotide biosynthesis, UMP => UDP/UTP,CDP/CTP (M00052)
- Deoxyribonucleotide biosynthesis, ADP/GDP/CDP/UDP => dATP/dGTP/dCTP/dUTP (M00053)
- Polyamine biosynthesis, arginine => agmatine => putrescine => spermidine (M00133)
- KDO2-lipid A biosynthesis, Raetz pathway, LpxL-LpxM type (M00060)
- Glucuronate degradation, glucuronate => pyruvate + glyceraldehyde-3P (M00061)
- CMP-KDO biosynthesis, ribulose-5P => CMP-KDO (M00063)
- ADP-LDmanHep biosynthesis, sedoheptulose-7P => ADP-LDmanHep (M00064)
- Cytochrome bd ubiquinol oxidase (M00153)
- NADH:quinone oxidoreductase, prokaryotes (M00144)
- Succinate dehydrogenase, prokaryotes (M00149)
- Citrate cycle, first carbon oxidation, oxaloacetate => 2-oxoglutarate (M00010)
- Citrate cycle, second carbon oxidation, 2-oxoglutarate => oxaloacetate (M00011)
- Glyoxylate cycle (M00012)
- Glycolysis, core module involving three-carbon compounds (M00002)
- Gluconeogenesis, oxaloacetate => fructose-6P (M00003)
- Pentose phosphate pathway (Pentose phosphate cycle) (M00004)
- PRPP biosynthesis, ribose-5P => PRPP (M00005)
- Pentose phosphate pathway, oxidative phase, glucose-6P => ribulose-5P (M00006)
- Glycolysis (Embden-Meyerhof pathway), glucose => pyruvate (M00001)
- NAD biosynthesis, aspartate => quinolinate => NAD (M00115)
- Menaquinone biosynthesis, chorismate (+ polyprenyl-PP) => menaquinol (M00116)
- Ubiquinone biosynthesis, prokaryotes, chorismate (+ polyprenyl-PP) => ubiquinol (M00117)
- Glutathione biosynthesis, glutamate => glutathione (M00118)
- Pantothenate biosynthesis, valine/L-aspartate => pantothenate (M00119)
- Pentose phosphate pathway, non-oxidative phase, fructose-6P => ribose-5P (M00007)
- Entner-Doudoroff pathway, glucose-6P => glyceraldehyde-3P + pyruvate (M00008)
- Citrate cycle (TCA cycle, Krebs cycle) (M00009)
- Lysine biosynthesis, succinyl-DAP pathway, aspartate => lysine (M00016)
- Methionine biosynthesis, aspartate => homoserine => methionine (M00017)
- Threonine biosynthesis, aspartate => homoserine => threonine (M00018)
- Coenzyme A biosynthesis, pantothenate => CoA (M00120)
- Heme biosynthesis, plants and bacteria, glutamate => heme (M00121)
- Biotin biosynthesis, pimeloyl-ACP/CoA => biotin (M00123)
- Pyridoxal phosphate biosynthesis, erythrose-4P => pyridoxal-P (M00124)
- Assimilatory sulfate reduction, sulfate => H2S (M00176)
- UDP-Glc biosynthesis, Glc => UDP-Glc (M00549)
- Ascorbate degradation, ascorbate => D-xylulose-5P (M00550)
- Galactonate degradation, De Ley-Doudoroff pathway, galactonate => glycerate-3P (M00552)
- Betaine biosynthesis, choline => betaine (M00555)
- Glycine cleavage system (M00621)
- Galactose degradation, Leloir pathway, galactose => alpha-D-glucose-1P (M00632)
- Und-P-alpha-L-Ara4N biosynthesis, UDP-Glc => UDP-L-Ara4FN => Und-P-alpha-L-Ara4N (M00761)
- Cytochrome o ubiquinol oxidase (M00417)
- UDP-Gal biosynthesis, Gal => UDP-Gal (M00554)
- Dissimilatory nitrate reduction, nitrate => ammonia (M00530)
- Isoleucine biosynthesis, threonine => 2-oxobutanoate => isoleucine (M00570)
- Pimeloyl-ACP biosynthesis, BioC-BioH pathway, malonyl-ACP => pimeloyl-ACP (M00572)
- Galacturonate degradation, bacteria, galacturonate => pyruvate + glyceraldehyde-3P (M00631)
- F-type ATPase, prokaryotes and chloroplasts (M00157)
- Phosphate acetyltransferase-acetate kinase pathway, acetyl-CoA => acetate (M00579)
- Leucine biosynthesis, 2-oxoisovalerate => 2-oxoisocaproate (M00432)
- Fatty acid biosynthesis, initiation (M00082)
- Fatty acid biosynthesis, elongation (M00083)
- CAM (Crassulacean acid metabolism), dark (M00168)
- Pyruvate oxidation, pyruvate => acetyl-CoA (M00307)
- beta-Oxidation (M00087)
- Phosphatidylethanolamine (PE) biosynthesis, PA => PS => PE (M00093)
- Arginine biosynthesis, ornithine => arginine (M00844)
- Siroheme biosynthesis, glutamyl-tRNA => siroheme (M00846)
- Glycogen degradation, glycogen => glucose-6P (M00855)
- dTDP-L-Rha biosynthesis, Glc-1P => dTDP-L-Rha (M00793)
- Glycogen biosynthesis, glucose-1P => glycogen/starch (M00854)
- Arginine succinyltransferase pathway, arginine => glutamate (M00879)
- Lipoic acid biosynthesis, plants and bacteria, octanoyl-ACP => dihydrolipoyl-E2/H (M00881)
- Pyrimidine deoxyribonucleotide biosynthesis, UDP => dTTP (M00938)
- Pyrimidine degradation, uracil => 3-hydroxypropanoate (M00939)
- CMP-Neu5Ac biosynthesis, bacteria, UDP-GlcNAc => CMP-Neu5Ac (M00922)
- Proline degradation, proline => glutamate (M00970)
- Lysine degradation, bacteria, L-lysine => succinate (M00956)
- Guanine ribonucleotide degradation, GMP => Urate (M00959)
- UDP-GlcNAc biosynthesis, prokaryotes, Fru-6P => UDP-GlcNAc (M00909)
- Adenine ribonucleotide degradation, AMP => Urate (M00958)
- Thiamine salvage pathway, HMP/HET => TMP (M00899)
- Ubiquinone biosynthesis, O2-independent, prokaryotes, chorismate (+ polyprenyl-PP) => ubiquinol (M00989)
- UDP-MurNAc biosynthesis, Fru-6P => UDP-MurNAc (M00995)
- GDP-L-Fuc biosynthesis, GDP-Man => GDP-L-Fuc (M01016)
- PreQ1 biosynthesis, GTP => 7-Aminomethyl-7-deazaguanine (M00988)
- UDP-ManNAcA biosynthesis, UDP-GlcNAc => UDP-ManNAcA (M01014)
- dTDP-D-Fuc4NAc biosynthesis, Glc-1P => dTDP-D-Fuc4NAc (M01025)
- Methylcitrate cycle (M00982)
- GDP-Man biosynthesis, Fru-6P => GDP-Man (M01000)

Related pathways:
- Glycolysis / Gluconeogenesis; Citrate cycle (TCA cycle); Pentose phosphate pathway; Pentose and glucuronate interconversions; Fructose and mannose metabolism; Galactose metabolism; Ascorbate and aldarate metabolism; Fatty acid biosynthesis; Fatty acid degradation; Secondary bile acid biosynthesis; Ubiquinone and other terpenoid-quinone biosynthesis; Oxidative phosphorylation; Arginine biosynthesis; Purine metabolism; Pyrimidine metabolism; Alanine, aspartate and glutamate metabolism; Glycine, serine and threonine metabolism; Monobactam biosynthesis; Cysteine and methionine metabolism; Valine, leucine and isoleucine degradation; Valine, leucine and isoleucine biosynthesis; Lysine biosynthesis; Lysine degradation; Arginine and proline metabolism; Histidine metabolism; Tyrosine metabolism; Phenylalanine metabolism; Chlorocyclohexane and chlorobenzene degradation; Benzoate degradation; Fluorobenzoate degradation; Tryptophan metabolism; Phenylalanine, tyrosine and tryptophan biosynthesis; Novobiocin biosynthesis; beta-Alanine metabolism; Taurine and hypotaurine metabolism; Phosphonate and phosphinate metabolism; Selenocompound metabolism; Cyanoamino acid metabolism; D-Amino acid metabolism; Glutathione metabolism; Starch and sucrose metabolism; Other glycan degradation; Amino sugar and nucleotide sugar metabolism; Streptomycin biosynthesis; Polyketide sugar unit biosynthesis; Acarbose and validamycin biosynthesis; Lipopolysaccharide biosynthesis; O-Antigen nucleotide sugar biosynthesis; O-Antigen repeat unit biosynthesis; Exopolysaccharide biosynthesis; Peptidoglycan biosynthesis; Teichoic acid biosynthesis; Glycerolipid metabolism; Inositol phosphate metabolism; Glycerophospholipid metabolism; Ether lipid metabolism; alpha-Linolenic acid metabolism; Sphingolipid metabolism; Pyruvate metabolism; Toluene degradation; Chloroalkane and chloroalkene degradation; Naphthalene degradation; Aminobenzoate degradation; Glyoxylate and dicarboxylate metabolism; Nitrotoluene degradation; Propanoate metabolism; Butanoate metabolism; C5-Branched dibasic acid metabolism; One carbon pool by folate; Methane metabolism; Carbon fixation by Calvin cycle; Other carbon fixation pathways; Thiamine metabolism; Riboflavin metabolism; Vitamin B6 metabolism; Nicotinate and nicotinamide metabolism; Pantothenate and CoA biosynthesis; Biotin metabolism; Lipoic acid metabolism; Folate biosynthesis; Porphyrin metabolism; Terpenoid backbone biosynthesis; Pinene, camphor and geraniol degradation; Nitrogen metabolism; Sulfur metabolism; Caprolactam degradation; Degradation of flavonoids; Biosynthesis of various plant secondary metabolites; Biosynthesis of unsaturated fatty acids; Biosynthesis of siderophore group nonribosomal peptides
